KBase model GCF_000240185.1: Porphyrin and chlorophyll metabolism
Organism: Klebsiella pneumoniae subsp. pneumoniae HS11286
37 reactions and 30 genes.
The model file names no subsystems; reactions are grouped by the subsystem or pathway that their identifiers have in BiGG, VMH, KEGG or MetaCyc, so a group may be only a fragment of its pathway.

- 4 H+ + UroporphyrinogenI ⇌ 4 CO2 + CoproporphyrinogenI in the cytosol. Uroporphyrinogen I carboxy-lyase (EC 4.1.1.37), encoded by KPHS_02160. KEGG R04972.
- S-Adenosyl-L-methionine + Precorrin 2 ⇌ S-Adenosyl-homocysteine + H+ + Precorrin 3A in the cytosol. S-Adenosyl-L-methionine:precorrin-4 C20-methyltransferase (EC 2.1.1.130), encoded by KPHS_42530. KEGG R03948.
- S-Adenosyl-L-methionine + Cobalt-precorrin 4 ⇌ S-Adenosyl-homocysteine + H+ + Cobalt-precorrin 5 in the cytosol. cobalt-precorrin-4 methyltransferase (EC 2.1.1.133), encoded by KPHS_42580. KEGG R05810.
- S-Adenosyl-L-methionine + Precorrin 4 ⇌ S-Adenosyl-homocysteine + H+ + Precorrin 5 in the cytosol. S-adenosyl-L-methionine:precorrin-4 C11 methyltransferase (EC 2.1.1.133), encoded by KPHS_42580. KEGG R05181.
- S-Adenosyl-L-methionine + Precorrin 3B ⇌ S-Adenosyl-homocysteine + 2 H+ + Precorrin 4 in the cytosol. S-Adenosyl-L-methionine:precorrin-3B C17-methyltransferase (EC 2.1.1.131), encoded by KPHS_42560. KEGG R05180.
- S-Adenosyl-L-methionine + Cobalt-precorrin 3 ⇌ S-Adenosyl-homocysteine + Cobalt-precorrin 4 in the cytosol. precorrin-3B C17-methyltransferase (EC 2.1.1.131), encoded by KPHS_42560. KEGG R05809.
- ATP + H+ + Cob(I)yrinate diamide ⇌ Triphosphate + Adenosyl cobyrinate diamide in the cytosol. ATP:cob(I)yrinic acid-a,c-diamide Cobeta-adenosyltransferase (EC 2.5.1.17), encoded by KPHS_21690. KEGG R05220.
- ATP + H+ + Cobinamide ⇌ Triphosphate + Adenosyl cobinamide in the cytosol. ATP:cobinamide Cobeta-adenosyltransferase (EC 2.5.1.17), encoded by KPHS_21690. KEGG R07268.
- ATP + Adenosyl cobinamide ⇌ ADP + H+ + Adenosyl cobinamide phosphate in the cytosol. Adenosyl cobinamide kinase (EC 2.7.1.156), encoded by KPHS_42470. KEGG R05221.
- ATP + (R)-1-Aminopropan-2-yl phosphate + Adenosylcobyric acid ⇌ ADP + Phosphate + H+ + Adenosyl cobinamide phosphate in the cytosol. adenosylcobyric acid:(R)-1-aminopropan-2-yl phosphate ligase (EC 6.3.1.10), encoded by KPHS_42630. KEGG R06529.
- GTP + Adenosyl cobinamide phosphate ⇌ PPi + H+ + Adenosylcobinamide-GDP in the cytosol. Adenosyl cobinamide phosphate guanyltransferase (EC 2.7.7.62), encoded by KPHS_42470. KEGG R05222.
- alpha-Ribazole + Adenosylcobinamide-GDP ⇌ H+ + GMP + Calomide in the cytosol. Adenosylcobalamin 5'-phosphate synthase (EC 2.7.8.26), encoded by KPHS_35240. KEGG R05223.
- GTP + Adenosyl cobinamide ⇌ GDP + H+ + Adenosyl cobinamide phosphate in the cytosol. rxn04413 (EC 2.7.1.156), encoded by KPHS_42470. KEGG R06558.
- ATP + 1-Aminopropan-2-ol + Adenosylcobyric acid ⇌ ADP + Phosphate + H+ + Adenosyl cobinamide in the cytosol. adenosylcobyric acid:(R)-1-aminopropan-2-ol ligase (ADP-forming) (EC 6.3.1.10), encoded by KPHS_42630. KEGG R07302.
- 4 H2O + 4 ATP + 4 L-Glutamine + Adenosyl cobyrinate diamide ⇌ 4 ADP + 4 Phosphate + 4 L-Glutamate + 4 H+ + Adenosylcobyric acid in the cytosol. adenosylcobyric acid synthase (glutamine-hydrolysing) (EC 6.3.5.10), encoded by KPHS_42480. KEGG R05225.
- ATP + L-Glutamate + tRNA-Glu → PPi + AMP + H+ + L-Glutamyl-tRNA-Glu in the cytosol. L-Glutamate:tRNA(Glu) ligase (AMP-forming) (EC 6.1.1.17, 6.1.1.24), encoded by KPHS_38200. KEGG R05578.
- NADPH + H+ + L-Glutamyl-tRNA-Glu ⇌ NADP + L-Glutamate1-semialdehyde + tRNA-Glu in the cytosol. L-glutamate-semialdehyde: NADP+ oxidoreductase(L-glutamyl-tRNA(Glu)-forming) (EC 1.2.1.70), encoded by KPHS_32340. KEGG R04109.
- 5-Aminolevulinate ⇌ L-Glutamate1-semialdehyde in the cytosol. (S)-4-Amino-5-oxopentanoate 4,5-aminomutase (EC 5.4.3.8), encoded by KPHS_09030. KEGG R02272.
- 2 5-Aminolevulinate → 2 H2O + H+ + Porphobilinogen in the cytosol. 5-aminolevulinate hydro-lyase (adding 5-aminolevulinate and cyclizing; porphobilinogen-forming) (EC 4.2.1.24), encoded by KPHS_10540. KEGG R00036.
- H2O + 4 Porphobilinogen → 4 NH3 + Hydroxymethylbilane in the cytosol. porphobilinogen:(4-[2-carboxyethyl]-3-[carboxymethyl]pyrrol-2-yl)methyltransferase (hydrolysing) (EC 2.5.1.61, 4.3.1.8), encoded by KPHS_01480. KEGG R00084.
- Hydroxymethylbilane ⇌ H2O + UroporphyrinogenIII in the cytosol. Hydroxymethylbilane hydro-lyase(cyclizing) (EC 4.2.1.75), encoded by KPHS_01470. KEGG R03165.
- 4 H+ + UroporphyrinogenIII ⇌ 4 CO2 + CoproporphyrinogenIII in the cytosol. Uroporphyrinogen-III carboxy-lyase (EC 4.1.1.37), encoded by KPHS_02160. KEGG R03197.
- 2 S-Adenosyl-L-methionine + CoproporphyrinogenIII ⇌ 2 CO2 + 2 L-Methionine + ProtoporphyrinogenIX + 2 5'-Deoxyadenosine in the cytosol. coproporphyrinogen-III:S-adenosyl-L-methionine oxidoreductase(decarboxylating) (EC 1.3.98.3, 1.3.99.22), encoded by KPHS_00240. KEGG R06895.
- O2 + 2 H+ + CoproporphyrinogenIII ⇌ 2 H2O + 2 CO2 + ProtoporphyrinogenIX in the cytosol. Coproporphyrinogen:oxygen oxidoreductase(decarboxylating) (EC 1.3.3.3), encoded by KPHS_38490. KEGG R03220.
- H+ + L-Threonine phosphate → CO2 + (R)-1-Aminopropan-2-yl phosphate in the cytosol. L-threonine-O-3-phosphate carboxy-lyase (EC 4.1.1.81), encoded by KPHS_42870. KEGG R06530.
- 2 H+ + Cobalt-precorrin 8 ⇌ Cobyrinate in the cytosol. precorrin-8X methylmutase (EC 5.4.1.2, 5.4.99.60), encoded by KPHS_42620. KEGG R05814.
- NAD + H+ + 2 Cbl ⇌ NADH + 2 Vitamin B12r in the cytosol. cob(I)alamin:NAD+ oxidoreductase (EC 1.16.1.4), encoded by KPHS_42810. KEGG R00099.
- H2O + ATP + Co2+ + Hydrogenobyrinate diamide ⇌ ADP + Phosphate + 2 H+ + Cob(II)yrinate diamide in the cytosol. hydrogenobyrinic-acid-a,c-diamide:cobalt cobalt-ligase (ADP-forming) (EC 6.6.1.2), encoded by KPHS_p100170. KEGG R05227.
- Nicotinate ribonucleotide + Dimethylbenzimidazole ⇌ H+ + Niacin + alpha-Ribazole 5'-phosphate in the cytosol. Nicotinate-nucleotide:dimethylbenzimidazole phospho-D-ribosyltransferase (EC 2.4.2.21), encoded by KPHS_42460 and KPHS_35230. KEGG R04148.
- H2O + alpha-Ribazole 5'-phosphate → Phosphate + alpha-Ribazole in the cytosol. alpha-ribazole 5-phosphate phosphatase (EC 3.1.3.73), encoded by KPHS_15090. KEGG R04594.
- 2 H+ + Siroheme ⇌ Sirohydrochlorin + Fe2+ in the cytosol. S-Adenosyl-L-methionine:uroporphyrin-III C-methyltransferase (EC 4.99.1.4), encoded by KPHS_42540 and KPHS_41900 and KPHS_49060. KEGG R02864.
- Co2+ + Sirohydrochlorin ⇌ 2 H+ + Cobalt-precorrin 2 in the cytosol. sirohydrochlorin cobalt-lyase (EC 4.99.1.3), encoded by KPHS_42540. KEGG R05807.
- O2 + 4 H+ + 4 Fe2+ ⇌ 2 H2O + 4 fe3 in the cytosol. Fe(II):oxygen oxidoreductase (EC 1.16.3.1), encoded by KPHS_16730. KEGG R00078.
- Protoporphyrin + Fe2+ ⇌ Heme + 2 H+ in the cytosol. protoheme ferro-lyase (protoporphyrin-forming) (EC 4.99.1.1), encoded by KPHS_12030. KEGG R00310.
- H2O + Heme + Farnesyldiphosphate ⇌ PPi + H+ + hemeO in the cytosol. protoheme IX farnesyltransferase (EC 2.5.1.-), encoded by KPHS_11300. KEGG R07411.
- 3 H+ + Precorrin 8 ⇌ Hydrogenobyrinate in the cytosol. Precorrin 8X 11,12-methylmutase (EC 5.4.1.2, 5.4.99.61), encoded by KPHS_42620. KEGG R05177.
- NAD + Precorrin 2 → NADH + 2 H+ + Sirohydrochlorin in the cytosol. S-Adenosyl-L-methionine:uroporphyrin-III C-methyltransferase (EC 1.3.1.76), no gene assigned. KEGG R03947.